Amino sugar and nucleotide sugar metabolism in Helicobacter pylori OK113
Subsystem of Path2Models BMID000000142197, a genome-scale metabolic model of Helicobacter pylori OK113. It holds 24 reactions and 20 genes.
The model assigns no subsystems; reactions are grouped by the KEGG pathway of their KEGG reaction, so a group may be only a fragment of its pathway. Arrows are two-way because the pipeline did not curate directions.

1. UTP:alpha-D-glucose-1-phosphate uridylyltransferase, EC 2.7.7.9
   H(+) + diphosphate(3-) + UDP-D-glucose(2-) <-> H(+) + UTP (3-) + alpha-D-glucose 1-phosphate(2-)  (intracellular)
   Genes: HPOK113_0660

2. alpha-D-Glucose 1-phosphate 1,6-phosphomutase, EC 5.4.2.10, 5.4.2.2, 5.4.2.5, 5.4.2.6, 5.4.2.8
   alpha-D-glucose 6-phosphate(2-) <-> alpha-D-glucose 1-phosphate(2-)  (intracellular)
   Genes: HPOK113_1230

3. UTP:N-acetyl-alpha-D-glucosamine-1-phosphate uridylyltransferase, EC 2.7.7.23
   H(+) + diphosphate(3-) + UDP-N-acetyl-alpha-D-glucosamine(2-) <-> H(+) + UTP (3-) + N-acetyl-alpha-D-glucosamine 1-phosphate(2-)  (intracellular)
   Genes: HPOK113_0694

4. Acetyl-CoA:D-glucosamine-1-phosphate N-acetyltransferase, EC 2.3.1.157
   H(+) + CoA + N-acetyl-alpha-D-glucosamine 1-phosphate(2-) <-> acetyl-CoA(4-) + alpha-D-glucosamine 1-phosphate(1-)  (intracellular)
   Genes: HPOK113_0694

5. acetyl-CoA:UDP-4-amino-4,6-dideoxy-N-acetyl-beta-L-altrosamine 4-N-acetyltransferase, EC 2.3.1.202
   H(+) + CoA + UDP-2,4-diacetamido-2,4,6-trideoxy-beta-L-altrose <-> acetyl-CoA(4-) + UDP-4-amino-4,6-dideoxy-N-acetyl-beta-L-altrosamine  (intracellular)
   Genes: HPOK113_0335

6. UDP-4-amino-4,6-dideoxy-N-acetyl-beta-L-altrosamine:2-oxoglutarate aminotransferase, EC 2.6.1.92
   2-oxoglutarate + UDP-4-amino-4,6-dideoxy-N-acetyl-beta-L-altrosamine <-> UDP-2-acetamido-2,6-dideoxy-beta-L-arabino-hex-4-ulose + L-glutamate  (intracellular)
   Genes: HPOK113_1050

7. UDP-N-acetylglucosamine hydro-lyase (inverting; UDP-2-acetamido-2,6-dideoxy-beta-L-arabino-hexos-4-ulose-forming), EC 4.2.1.115
   UDP-N-acetyl-alpha-D-glucosamine(2-) <-> UDP-2-acetamido-2,6-dideoxy-beta-L-arabino-hex-4-ulose + H2O  (intracellular)
   Genes: HPOK113_0853

8. L-glutamine:D-fructose-6-phosphate isomerase (deaminating), EC 2.6.1.16
   L-glutamine zwitterion + beta-D-fructofuranose 6-phosphate(2-) <-> 2-ammonio-2-deoxy-D-glucopyranose 6-phosphate(1-) + L-glutamate  (intracellular)
   Genes: HPOK113_1446 or HPOK113_1214

9. D-Glucosamine 1-phosphate 1,6-phosphomutase, EC 5.4.2.10, 5.4.2.2
   alpha-D-glucosamine 1-phosphate(1-) <-> 2-ammonio-2-deoxy-D-glucopyranose 6-phosphate(1-)  (intracellular)
   Genes: HPOK113_0085

10. D-glucosamine-6-phosphate aminohydrolase (ketol isomerizing), EC 3.5.99.6
   H2O + 2-ammonio-2-deoxy-D-glucopyranose 6-phosphate(1-) <-> NH4(+) + beta-D-fructofuranose 6-phosphate(2-)  (intracellular)
   Genes: HPOK113_1214 or HPOK113_1446

11. alpha-D-Glucose 6-phosphate ketol-isomerase, EC 5.3.1.9
   beta-D-fructofuranose 6-phosphate(2-) <-> alpha-D-glucose 6-phosphate(2-)  (intracellular)
   Genes: HPOK113_1126

12. ATP:alpha-D-glucose 6-phosphotransferase, EC 2.7.1.1, 2.7.1.2
   H(+) + alpha-D-glucose 6-phosphate(2-) + ADP <-> ATP + alpha-D-glucose  (intracellular)
   Genes: HPOK113_1063

13. Polyphosphate:D-glucose 6-phosphotransferase, EC 2.7.1.63
   an oligophosphate + alpha-D-glucose <-> an oligophosphate + alpha-D-glucose 6-phosphate(2-)  (intracellular)
   Genes: HPOK113_1063

14. D-mannose 6-phosphate 1,6-phosphomutase, EC 5.4.2.8
   alpha-D-mannose 1-phosphate(2-) <-> D-mannopyranose 6-phosphate(2-)  (intracellular)
   Genes: HPOK113_1230

15. GDP-L-fucose:NADP+ 4-oxidoreductase (3,5-epimerizing), EC 1.1.1.271
   H(+) + GDP-4-dehydro-6-deoxy-alpha-D-mannose(2-) + NADPH <-> GDP-beta-L-fucose(2-) + NADP(+)  (intracellular)
   Genes: HPOK113_1297

16. UDP-N-acetylmuramate:NADP+ oxidoreductase, EC 1.1.1.158
   H(+) + UDP-N-acetyl-3-O-(1-carboxylatovinyl)-alpha-D-glucosamine + NADPH <-> NADP(+) + UDP-N-acetyl-alpha-D-muramate  (intracellular)
   Genes: HPOK113_1333

17. UDP-N-acetylmuramate:NADP+ oxidoreductase, EC 1.1.1.158
   H(+) + NADH(2-) + UDP-N-acetyl-3-O-(1-carboxylatovinyl)-alpha-D-glucosamine <-> UDP-N-acetyl-alpha-D-muramate + NAD(+)  (intracellular)
   Genes: HPOK113_1333

18. UDP-N-acetyl-2-amino-2-deoxy-alpha-D-glucuronate:NAD+ 3-oxidoreductase, EC 1.1.1.-, 1.1.1.335
   H(+) + NADH(2-) + UDP-2-acetamido-2-deoxy-alpha-D-ribo-hex-3-uluronate <-> UDP-N-2-acetamido-2-deoxy-alpha-D-glucuronate + NAD(+)  (intracellular)
   Genes: HPOK113_0689

19. GDP-mannose 4,6-hydro-lyase (GDP-4-dehydro-6-deoxy-D-mannose-forming), EC 4.2.1.47
   H2O + GDP-4-dehydro-6-deoxy-alpha-D-mannose(2-) <-> GDP-alpha-D-mannose  (intracellular)
   Genes: HPOK113_1298

20. UDP-glucose 4-epimerase, EC 5.1.3.2
   UDP-D-glucose(2-) <-> UDP-alpha-D-galactose  (intracellular)
   Genes: HPOK113_1055

21. CTP:N-acetylneuraminate cytidylyltransferase, EC 2.7.7.43
   H(+) + diphosphate(3-) + CMP-N-acetyl-beta-neuraminate <-> N-acetylneuraminate + CTP(3-)  (intracellular)
   Genes: HPOK113_0333 or HPOK113_0334

22. CTP:N-glycoloylneuraminate cytidylyltransferase, EC 2.7.7.43
   H(+) + diphosphate(3-) + CMP-N-glycoloyl-beta-neuraminate(2-) <-> N-glycoloylneuraminate + CTP(3-)  (intracellular)
   Genes: HPOK113_0333 or HPOK113_0334

23. Phosphoenolpyruvate:UDP-N-acetyl-D-glucosamine 1-carboxyvinyl-transferase, EC 2.5.1.7
   UDP-N-acetyl-alpha-D-glucosamine(2-) + phosphoenolpyruvate <-> UDP-N-acetyl-3-O-(1-carboxylatovinyl)-alpha-D-glucosamine + phosphate  (intracellular)
   Genes: HPOK113_0662

24. phosphoenolpyruvate:2,4-bis(acetylamino)-2,4,6-trideoxy-beta-L-altropyranose transferase (phosphate-hydrolysing, 2,7-acetylamino-transfering, 2-carboxy-2-oxoethyl-forming), EC 2.5.1.97
   H2O + 2,4-diacetamido-2,4,6-trideoxy-beta-L-altrose + phosphoenolpyruvate <-> pseudaminate + phosphate  (intracellular)
   Genes: HPOK113_0186

Genes: HPOK113_1126, HPOK113_1230, HPOK113_1063, HPOK113_0660, HPOK113_1297, HPOK113_1298, HPOK113_1055, HPOK113_1446, HPOK113_1214, HPOK113_0694, HPOK113_0333, HPOK113_0334, HPOK113_0085, HPOK113_0662, HPOK113_1333, HPOK113_0853, HPOK113_1050, HPOK113_0335, HPOK113_0186, HPOK113_0689